Taurine and hypotaurine metabolism - Bifidobacterium animalis subsp. lactis Bi-07
KEGG pathway bls00430
Organism: Bifidobacterium animalis subsp. lactis Bi-07 (Prokaryotes > Bacteria > Actinomycetota > Bifidobacterium)
Genes are placed on KEGG's reference pathway by orthology. The organism may not use every step.
Class: Metabolism > Metabolism of other amino acids

[Phosphate acetyltransferase-acetate kinase pathway, acetyl-CoA => acetate (module M00579, complete in this genome)]
1. Acetyl-CoA <=> Acetyl phosphate. Acetyl-CoA + Orthophosphate <=> CoA + Acetyl phosphate (R00230, EC 2.3.1.8). Catalysed by phosphate acetyltransferase: W91_0995.
2. Acetyl phosphate <=> Acetate. ATP + Acetate <=> ADP + Acetyl phosphate (R00315, EC 2.7.2.1). Catalysed by acetate kinase: W91_0996.

[Modules complete in this genome]
  Phosphate acetyltransferase-acetate kinase pathway, acetyl-CoA => acetate (M00579)
